One subsystem of KBase model GCF_000250655.1, a genome-scale metabolic model of Paenibacillus mucilaginosus 3016: 9 reactions and 6 genes.
The model file names no subsystems; reactions are grouped by the subsystem or pathway that their identifiers have in BiGG, VMH, KEGG or MetaCyc, so a group may be only a fragment of its pathway.

1. D-ribulose 5-phosphate formate-lyase (L-3,4-dihydroxybutan-2-one 4-phosphate-forming), EC 4.1.99.12
   D-Ribulose5-phosphate → Formate + H+ + 3-4-dihydroxy-2-butanone4-phosphate  (cytosol)
   Genes: PM3016_RS08890 and PM3016_RS14755

2. 5-amino-6-(D-ribitylamino)uracil butanedionetransferase, EC 2.5.1.78
   4--1-D-Ribitylamino-5-aminouracil + 3-4-dihydroxy-2-butanone4-phosphate ⇌ 2 H2O + Phosphate + H+ + 6-7-Dimethyl-8--1-D-ribityllumazine  (cytosol)
   Genes: PM3016_RS14760

3. 6,7-Dimethyl-8-(1-D-ribityl)lumazine:6,7-dimethyl-8-(1-D-ribityl)lumazine 2,3-butanediyltransferase, EC 2.5.1.9
   H+ + 2 6-7-Dimethyl-8--1-D-ribityllumazine → Riboflavin + 4--1-D-Ribitylamino-5-aminouracil  (cytosol)
   Genes: PM3016_RS14750

4. ATP:riboflavin 5'-phosphotransferase, EC 2.7.1.26
   ATP + Riboflavin ⇌ ADP + FMN + H+  (cytosol)
   Genes: PM3016_RS25025

5. ATP:FMN adenylyltransferase, EC 2.7.7.2
   ATP + FMN → PPi + FAD  (cytosol)
   Genes: PM3016_RS25025

6. GTP 7,8-8,9-dihydrolase (diphosphate-forming), EC 3.5.4.25
   3 H2O + GTP → PPi + Formate + 3 H+ + 2,5-Diamino-6-(5'-phosphoribosylamino)-4-pyrimidineone  (cytosol)
   Genes: PM3016_RS08890 and PM3016_RS14755

7. 2,5-Diamino-6-hydroxy-4-(5-phosphoribosylamino)-pyrimidine 2-aminohydrolase, EC 3.5.4.26
   H2O + H+ + 2,5-Diamino-6-(5'-phosphoribosylamino)-4-pyrimidineone → NH3 + 5-Amino-6--5-phosphoribosylaminouracil  (cytosol)
   Genes: PM3016_RS14745

8. 5-amino-6-(5-phosphoribitylamino)uracil:NADP+ 1'-oxidoreductase, EC 1.1.1.193
   NADP + 5-Amino-6--5-phosphoribitylaminouracil ⇌ NADPH + H+ + 5-Amino-6--5-phosphoribosylaminouracil  (cytosol)
   Genes: PM3016_RS14745

9. pyrimidine phosphatase, EC 3.1.3.-, 3.1.3.104
   H2O + 5-Amino-6--5-phosphoribitylaminouracil → Phosphate + 4--1-D-Ribitylamino-5-aminouracil  (cytosol)

Subsystem: Riboflavin metabolism